One subsystem of SRR9220393.asm1 (Gibbons-Lab/2021_microbiome_course_data), a genome-scale metabolic model of an organism or community that the file does not name: 26 reactions and 39 genes.
The model file names no subsystems; reactions are grouped by the subsystem or pathway that their identifiers have in BiGG, VMH, KEGG or MetaCyc, so a group may be only a fragment of its pathway.

- H2O + Indole 3 acetaldehyde + NADP+ → 2 H+ + Indole 3 acetate + NADPH in the cytosol. Aldehyde dehydrogenase  indole 3 acetaldehyde  NADP (EC 1.2.1.5), encoded by k141_231_13.
- H2O + 2 Phenylacetamide → Ammonium + Phenylacetic acid in the cytosol. Amidase (EC 3.5.1.11, 3.5.1.4), encoded by k141_81_64.
- D-Erythrose 4-phosphate + H2O + Phosphoenolpyruvate → 2-Dehydro-3-deoxy-D-arabino-heptonate 7-phosphate + Phosphate in the cytosol. 3-deoxy-D-arabino-heptulosonate 7-phosphate synthetase (EC 2.5.1.54), encoded by k141_102_13 or k141_180_128 or k141_69_71.
- 2-Dehydro-3-deoxy-D-arabino-heptonate 7-phosphate → 3-Dehydroquinate + Phosphate in the cytosol. 3-dehydroquinate synthase (EC 4.2.3.4), encoded by k141_130_46 or k141_42_1.
- 3-Dehydroquinate → 3-Dehydroshikimate + H2O in the cytosol. 3-dehydroquinate dehydratase, irreversible (EC 4.2.1.10), encoded by k141_210_3 or k141_27_4 or k141_42_1 or k141_9_5.
- 3-Dehydroshikimate + H+ + NADPH ⇌ NADP+ + Shikimate in the cytosol. Shikimate dehydrogenase (EC 1.1.1.25, 1.1.1.282), encoded by k141_146_45 or k141_210_4 or k141_37_7 or k141_42_1.
- ATP + Shikimate → ADP + H+ + Shikimate 5-phosphate in the cytosol. Shikimate kinase (EC 2.7.1.71), encoded by k141_130_46 or k141_130_47 or k141_197_40 or k141_42_1.
- Phosphoenolpyruvate + Shikimate 5-phosphate ⇌ 5-O-(1-Carboxyvinyl)-3-phosphoshikimate + Phosphate in the cytosol. 3-phosphoshikimate 1-carboxyvinyltransferase (EC 2.5.1.19), encoded by k141_42_1.
- 5-O-(1-Carboxyvinyl)-3-phosphoshikimate → Chorismate + Phosphate in the cytosol. Chorismate synthase (EC 4.2.3.5), encoded by k141_101_144.
- Chorismate + L-Glutamine → Anthranilate + L-Glutamate + H+ + Pyruvate in the cytosol. Anthranilate synthase (EC 4.1.3.27), encoded by k141_130_23 or k141_249_6 or k141_249_7 or (k141_102_119 and k141_130_23) or (k141_130_23 and k141_249_7) or (k141_174_68 and k141_249_7) or (k141_249_6 and k141_249_7).
- Anthranilate + 5-Phospho-alpha-D-ribose 1-diphosphate → Diphosphate + N-(5-Phospho-D-ribosyl)anthranilate in the cytosol. Anthranilate phosphoribosyltransferase (EC 2.4.2.18), encoded by k141_249_6 or k141_249_7.
- N-(5-Phospho-D-ribosyl)anthranilate → 1-(2-Carboxyphenylamino)-1-deoxy-D-ribulose 5-phosphate in the cytosol. Phosphoribosylanthranilate isomerase (irreversible) (EC 5.3.1.24), encoded by k141_174_67 or k141_249_5.
- 1-(2-Carboxyphenylamino)-1-deoxy-D-ribulose 5-phosphate + H+ → C'-(3-Indolyl)-glycerol 3-phosphate + CO2 + H2O in the cytosol. Indole-3-glycerol-phosphate synthase (EC 4.1.1.48), encoded by k141_130_23 or k141_249_5.
- C'-(3-Indolyl)-glycerol 3-phosphate + L-Serine → Glyceraldehyde 3-phosphate + H2O + L-Tryptophan in the cytosol. Tryptophan synthase (indoleglycerol phosphate) (EC 4.2.1.20), encoded by k141_249_3 or k141_249_4 or (k141_249_3 and k141_249_4).
- H2O + L-Tryptophan ⇌ Indole + Ammonium + Pyruvate in the cytosol. Tryptophanase (L-tryptophan) (EC 4.1.99.1), encoded by k141_194_2.
- Indole + L-Serine → H2O + L-Tryptophan in the cytosol. Tryptophan synthase (indole) (EC 4.2.1.122, 4.2.1.20), encoded by k141_249_4 or (k141_249_3 and k141_249_4).
- C'-(3-Indolyl)-glycerol 3-phosphate → Glyceraldehyde 3-phosphate + Indole in the cytosol. Tryptophan synthase (indoleglycerol phosphate) (EC 4.1.2.8, 4.2.1.20), encoded by k141_249_3 or k141_249_4 or (k141_249_3 and k141_249_4).
- 2-Oxoglutarate + L-Phenylalanine ⇌ L-Glutamate + Phenylpyruvate in the cytosol. Phenylalanine transaminase (EC 2.6.1.1, 2.6.1.5, 2.6.1.57, 2.6.1.9), encoded by k141_101_103 or k141_122_4 or k141_14_20 or k141_174_70 or k141_176_27 or k141_1_28 or k141_210_75 or k141_218_60 or k141_74_19 or k141_81_6.
- 2-Oxoglutarate + L-Tyrosine ⇌ 3-(4-Hydroxyphenyl)pyruvate + L-Glutamate in the cytosol. Tyrosine transaminase (EC 2.6.1.1, 2.6.1.5, 2.6.1.57, 2.6.1.9), encoded by k141_101_103 or k141_122_4 or k141_14_20 or k141_174_70 or k141_176_27 or k141_1_28 or k141_210_75 or k141_218_60 or k141_74_19 or k141_81_6.
- 3-(4-Hydroxyphenyl)pyruvate + L-Glutamate → 2-Oxoglutarate + L-Tyrosine in the cytosol. Tyrosine transaminase  irreversible (EC 2.6.1.1, 2.6.1.5, 2.6.1.57, 2.6.1.9), encoded by k141_176_27 or k141_74_19.
- Chorismate → Prephenate in the cytosol. Chorismate mutase (EC 5.4.99.5), encoded by k141_69_72 or k141_69_73.
- NAD+ + Prephenate → 3-(4-Hydroxyphenyl)pyruvate + CO2 + NADH in the cytosol. Prephenate dehydrogenase (EC 1.3.1.12), encoded by k141_69_72.
- H+ + Prephenate → CO2 + H2O + Phenylpyruvate in the cytosol. Prephenate dehydratase (EC 4.2.1.51, 4.2.1.91), encoded by k141_69_73.
- NAD+ + Quinate → 3-Dehydroquinate + H+ + NADH in the cytosol. Quinate dehydrogenase (EC 1.1.1.24, 1.1.1.282), encoded by k141_210_4.
- NADP+ + Quinate → 3-Dehydroquinate + H+ + NADPH in the cytosol. Quinate dehydrogenase (NADP), encoded by k141_210_4.
- H2O + Phosphotyrosine → Phosphate + L-Tyrosine in the periplasm. Phospho-L-tyrosine phosphatase (periplasmic), encoded by k141_74_17.

Subsystem: Tyrosine, Tryptophan, and Phenylalanine Metabolism